One subsystem of Path2Models BMID000000141308, a genome-scale metabolic model of Klebsiella pneumoniae (strain 342): 7 reactions and 23 genes.
The model assigns no subsystems; reactions are grouped by the KEGG pathway of their KEGG reaction, so a group may be only a fragment of its pathway. Arrows are two-way because the pipeline did not curate directions.

reaction | equation | compartment | EC | gene rule | PMID
L-Glutamine amidohydrolase | H2O + L-glutamine zwitterion <-> NH4(+) + L-glutamate | intracellular | 1.4.1.13, 1.4.7.1, 3.5.1.2, 3.5.1.38, 4.3.3.6, 6.3.5.4, 6.3.5.5 | KPK_2743 or KPK_5504 or MetaCyc_GI0B_2744_MONOMER or MetaCyc_GI0B_496_MONOMER or MetaCyc_GI0B_497_MONOMER or MetaCyc_GI0B_3879_MONOMER or MetaCyc_GI0B_4708_MONOMER or MetaCyc_GI0B_4709_MONOMER | -
L-glutamate:NAD+ oxidoreductase (deaminating) | H2O + NAD(+) + L-glutamate <-> H(+) + NADH(2-) + NH4(+) + 2-oxoglutarate | intracellular | 1.4.1.2, 1.4.1.3, 1.4.1.4 | KPK_2969 or KPK_3234 or KPK_0496 or KPK_0497 or KPK_1829 or KPK_3294 or KPK_3604 | -
L-Glutamate:NADP+ oxidoreductase (deaminating) | H2O + NADP(+) + L-glutamate <-> H(+) + NH4(+) + 2-oxoglutarate + NADPH | intracellular | 1.4.1.13, 1.4.1.2, 1.4.1.3, 1.4.1.4 | KPK_2969 or KPK_3234 or KPK_0496 or KPK_0497 or KPK_1829 or KPK_3294 or KPK_3604 or MetaCyc_GI0B_2970_MONOMER or MetaCyc_GI0B_3235_MONOMER or MetaCyc_GI0B_496_MONOMER or MetaCyc_GI0B_497_MONOMER | -
D-Glutamine amidohydrolase | NH4(+) + D-glutamate <-> D-glutamine + H2O | intracellular | 3.5.1.2, 3.5.1.35, 3.5.1.38 | KPK_2743 | -
glutamate racemase | L-glutamate <-> D-glutamate | intracellular | 5.1.1.3 | KPK_5425 or MetaCyc_GI0B_5426_MONOMER | -
UDP-N-acetylmuramoyl-L-alanine:D-glutamate ligase(ADP-forming) | H(+) + ADP + phosphate + UDP-N-acetylmuramoyl-L-alanyl-D-glutamate(4-) <-> UDP-N-acetylmuramoyl-L-alaninate(3-) + ATP + D-glutamate | intracellular | 6.3.2.9 | KPK_4649 or MetaCyc_GI0B_4650_MONOMER | -
UDP-N-acetylmuramate:L-alanine ligase (ADP-forming) | H(+) + UDP-N-acetylmuramoyl-L-alaninate(3-) + ADP + phosphate <-> ATP + L-alanine zwitterion + UDP-N-acetyl-alpha-D-muramate | intracellular | 6.3.2.8 | KPK_4646 or MetaCyc_GI0B_4647_MONOMER | -

Subsystem: D-Glutamine and D-glutamate metabolism